Mismatch repair - Xenorhabdus bovienii SS-2004
KEGG pathway xbo03430
Organism: Xenorhabdus bovienii SS-2004 (Prokaryotes > Bacteria > Enterobacteria > Xenorhabdus)
Genes are placed on KEGG's reference pathway by orthology. The organism may not use every step.
Class: Genetic Information Processing > Replication and repair

[Genes]
* mutS (XBJ1_3579): methyl-directed mismatch repair, recognizes exocyclic adducts of guanosine [K03555]
* mutL (XBJ1_0319): enzyme in methyl-directed mismatch repair, stimulates binding of Vsr and MutS to heteroduplex DNA [K03572]
* mutH (XBJ1_3495): putative methyl-directed mismatch repair protein with restriction endonuclease-like domain [K03573]
* uvrD (XBJ1_4151): DNA-dependent ATPase I and helicase II [K03657; EC 5.6.2.4]
* sbcB (XBJ1_2870): exonuclease I, 3'--> 5'-specific; deoxyribophosphodiesterase [K01141; EC 3.1.11.1]
* xseA (XBJ1_2585): exonuclease VII, large subunit [K03601; EC 3.1.11.6]
* xseB (XBJ1_1657): exonuclease VII, small subunit [K03602; EC 3.1.11.6]
* recJ (XBJ1_3423): ssDNA exonuclease, 5'--> 3'-specific, Mg-dependent [K07462; EC 3.1.-.-]
* ssb (XBJ1_3902): ssDNA-binding protein controls activity of RecBCD nuclease [K03111]
* ssb (XBJ1_3380): ssDNA-binding protein controls activity of RecBCD nuclease [K03111]
* ssb (XBJ1_1171): single-stranded DNA-binding protein [K03111]
* ssb (XBJ1_1545): Single-stranded DNA-binding protein [K03111]
* dnaE (XBJ1_0604): DNA polymerase III, alpha subunit [K02337; EC 2.7.7.7]
* dnaN (XBJ1_0002): DNA polymerase III, beta-subunit [K02338; EC 2.7.7.7]
* dnaX (XBJ1_1611): DNA polymerase III, tau and gamma subunits; DNA elongation factor III [K02343; EC 2.7.7.7]
* holA (XBJ1_3208): DNA polymerase III, delta subunit, probably ATP hydrolase [K02340; EC 2.7.7.7]
* holB (XBJ1_2851): DNA polymerase III, delta prime subunit [K02341; EC 2.7.7.7]
* XBJ1_0654: putative DNA-directed DNA polymerase [K02342; EC 2.7.7.7]
* dnaQ (XBJ1_3075): DNA polymerase III: epsilon subunit, 3-5 exonucleolytic proofreading function [K02342; EC 2.7.7.7]
* holE (XBJ1_2558): DNA polymerase III, theta subunit [K02345; EC 2.7.7.7]
* holC (XBJ1_0445): DNA polymerase III, chi subunit [K02339; EC 2.7.7.7]
* holD (XBJ1_3552): DNA polymerase III, psi subunit [K02344; EC 2.7.7.7]
* XBJ1_0236: DNA ligase (modular protein) [K01972; EC 6.5.1.2]
* ligA (XBJ1_3119): DNA ligase [K01972; EC 6.5.1.2]
* dam (XBJ1_0055): DNA adenine methylase [K06223; EC 2.1.1.72]
